Fatty acid degradation in Shewanella baltica BA175
Subsystem of Path2Models BMID000000142192, a genome-scale metabolic model of Shewanella baltica BA175. It holds 28 reactions and 11 genes.
The model assigns no subsystems; reactions are grouped by the KEGG pathway of their KEGG reaction, so a group may be only a fragment of its pathway. Arrows are two-way because the pipeline did not curate directions.

- H(+) + palmitoyl-CoA + FAD <=> H(+) + FADH2 + (E)-hexadec-2-enoyl-CoA in the intracellular. Palmitoyl-CoA:oxygen 2-oxidoreductase (EC 1.3.3.6, 1.3.8.7, 1.3.8.8, 1.3.8.9, 1.3.99.-, 1.3.99.13, 1.3.99.3), encoded by Sbal175_2356.
- H2O + (E)-hexadec-2-enoyl-CoA <=> (S)-3-hydroxypalmitoyl-CoA in the intracellular. (S)-3-Hydroxyhexadecanoyl-CoA hydro-lyase (EC 4.2.1.17, 4.2.1.74), encoded by Sbal175_0020 or Sbal175_1592.
- H(+) + NADH(2-) + 3-oxopalmitoyl-CoA(4-) <=> NAD(+) + (S)-3-hydroxypalmitoyl-CoA in the intracellular. (S)-3-Hydroxyhexadecanoyl-CoA:NAD+ oxidoreductase (EC 1.1.1.211, 1.1.1.35), encoded by Sbal175_0020 or Sbal175_1592.
- H(+) + NADH(2-) + acetoacetyl-CoA(4-) <=> (S)-3-hydroxybutanoyl-CoA(4-) + NAD(+) in the intracellular. (S)-3-Hydroxybutanoyl-CoA:NAD+ oxidoreductase (EC 1.1.1.157, 1.1.1.211, 1.1.1.35), encoded by Sbal175_0020 or Sbal175_1592.
- H2O + crotonoyl-CoA(4-) <=> (S)-3-hydroxybutanoyl-CoA(4-) in the intracellular. (S)-3-Hydroxybutanoyl-CoA hydro-lyase (EC 4.2.1.-, 4.2.1.116, 4.2.1.17, 4.2.1.55), encoded by Sbal175_0020 or Sbal175_1592.
- (R)-3-hydroxybutanoyl-CoA(4-) <=> (S)-3-hydroxybutanoyl-CoA(4-) in the intracellular. (S)-3-Hydroxybutanoyl-CoA 3-epimerase (EC 5.1.2.3), encoded by Sbal175_0020 or Sbal175_1592.
- H(+) + NADH(2-) + 3-oxohexanoyl-CoA <=> (S)-3-hydroxyhexanoyl-CoA + NAD(+) in the intracellular. (S)-hydroxyhexanoyl-CoA:NAD+ oxidoreductase (EC 1.1.1.211, 1.1.1.35), encoded by Sbal175_0020 or Sbal175_1592.
- H2O + trans-hex-2-enoyl-CoA <=> (S)-3-hydroxyhexanoyl-CoA in the intracellular. (S)-Hydroxyhexanoyl-CoA hydro-lyase (EC 4.2.1.-, 4.2.1.17, 4.2.1.74), encoded by Sbal175_0020 or Sbal175_1592.
- H(+) + NADH(2-) + 3-oxooctanoyl-CoA <=> (S)-3-hydroxyoctanoyl-CoA + NAD(+) in the intracellular. (S)-hydroxyoctanoyl-CoA:NAD+ oxidoreductase (EC 1.1.1.211, 1.1.1.35), encoded by Sbal175_0020 or Sbal175_1592.
- H2O + trans-oct-2-enoyl-CoA <=> (S)-3-hydroxyoctanoyl-CoA in the intracellular. (S)-Hydroxyoctanoyl-CoA hydro-lyase (EC 4.2.1.17, 4.2.1.74), encoded by Sbal175_0020 or Sbal175_1592.
- H(+) + NADH(2-) + 3-oxodecanoyl-CoA <=> (S)-3-hydroxydecanoyl-CoA + NAD(+) in the intracellular. (S)-hydroxydecanoyl-CoA:NAD+ oxidoreductase (EC 1.1.1.211, 1.1.1.35), encoded by Sbal175_0020 or Sbal175_1592.
- H2O + trans-dec-2-enoyl-CoA <=> (S)-3-hydroxydecanoyl-CoA in the intracellular. (S)-Hydroxydecanoyl-CoA hydro-lyase (EC 4.2.1.17, 4.2.1.74), encoded by Sbal175_0020 or Sbal175_1592.
- H(+) + NADH(2-) + 3-oxolauroyl-CoA <=> (S)-3-hydroxylauroyl-CoA + NAD(+) in the intracellular. (S)-3-hydroxydodecanoyl-CoA:NAD+ oxidoreductase (EC 1.1.1.211, 1.1.1.35), encoded by Sbal175_0020 or Sbal175_1592.
- H2O + trans-dodec-2-enoyl-CoA(4-) <=> (S)-3-hydroxylauroyl-CoA in the intracellular. (S)-3-Hydroxydodecanoyl-CoA hydro-lyase (EC 4.2.1.17, 4.2.1.74), encoded by Sbal175_0020 or Sbal175_1592.
- H(+) + NADH(2-) + aldehyde <=> NAD(+) + a primary alcohol in the intracellular. primary_alcohol:NAD+ oxidoreductase (EC 1.1.1.1, 1.1.1.71), encoded by Sbal175_1961 or Sbal175_2431 or Sbal175_3015.
- H(+) + NADH(2-) + 3-oxotetradecanoyl-CoA <=> (S)-3-hydroxytetradecanoyl-CoA + NAD(+) in the intracellular. (S)-3-Hydroxytetradecanoyl-CoA:NAD+ oxidoreductase (EC 1.1.1.211, 1.1.1.35), encoded by Sbal175_0020 or Sbal175_1592.
- H2O + trans-tetradec-2-enoyl-CoA <=> (S)-3-hydroxytetradecanoyl-CoA in the intracellular. (S)-3-Hydroxytetradecanoyl-CoA hydro-lyase (EC 4.2.1.17, 4.2.1.74), encoded by Sbal175_0020 or Sbal175_1592.
- H2O + aldehyde + NAD(+) <=> 2 H(+) + NADH(2-) + fatty acid anion in the intracellular. Aldehyde:NAD+ oxidoreductase (EC 1.2.1.3, 1.2.1.5), encoded by Sbal175_3996.
- H(+) + myristoyl-CoA(4-) + FAD <=> H(+) + FADH2 + trans-tetradec-2-enoyl-CoA in the intracellular. Tetradecanoyl-CoA:(acceptor) 2,3-oxidoreductase (EC 1.3.3.6, 1.3.8.7, 1.3.8.8, 1.3.8.9, 1.3.99.-, 1.3.99.13, 1.3.99.3), encoded by Sbal175_2356.
- H(+) + lauroyl-CoA(4-) + FAD <=> H(+) + FADH2 + trans-dodec-2-enoyl-CoA(4-) in the intracellular. Lauroyl-CoA:(acceptor) 2,3-oxidoreductase (EC 1.3.3.6, 1.3.8.7, 1.3.8.8, 1.3.99.-, 1.3.99.13, 1.3.99.3), encoded by Sbal175_2356.
- H(+) + FADH2 + trans-dec-2-enoyl-CoA <=> H(+) + decanoyl-CoA + FAD in the intracellular. Decanoyl-CoA:(acceptor) 2,3-oxidoreductase (EC 1.3.3.6, 1.3.8.7, 1.3.8.8, 1.3.99.-, 1.3.99.13, 1.3.99.3), encoded by Sbal175_2356.
- H(+) + octanoyl-CoA(4-) + FAD <=> H(+) + FADH2 + trans-oct-2-enoyl-CoA in the intracellular. Octanoyl-CoA:oxygen 2-oxidoreductase (EC 1.3.3.6, 1.3.8.7, 1.3.8.8, 1.3.99.-, 1.3.99.13, 1.3.99.3), encoded by Sbal175_2356.
- H(+) + FADH2 + trans-hex-2-enoyl-CoA <=> H(+) + hexanoyl-CoA + FAD in the intracellular. Hexanoyl-CoA:(acceptor) 2,3-oxidoreductase (EC 1.3.3.6, 1.3.8.1, 1.3.8.7, 1.3.8.8, 1.3.99.-, 1.3.99.13, 1.3.99.2, 1.3.99.3), encoded by Sbal175_2356.
- H(+) + crotonoyl-CoA(4-) + FADH2 <=> H(+) + butanoyl-CoA + FAD in the intracellular. Butanoyl-CoA:oxygen 2-oxidoreductase (EC 1.3.3.6, 1.3.8.1, 1.3.8.7, 1.3.99.-, 1.3.99.2, 1.3.99.3), encoded by Sbal175_2356.
- CoA + 3-oxohexanoyl-CoA <=> acetyl-CoA(4-) + butanoyl-CoA in the intracellular. butanoyl-CoA:acetyl-CoA C-butanoyltransferase (EC 2.3.1.155, 2.3.1.16, 2.3.1.9), encoded by Sbal175_2836.
- CoA + acetoacetyl-CoA(4-) <=> 2 acetyl-CoA(4-) in the intracellular. Acetyl-CoA:acetyl-CoA C-acetyltransferase (EC 2.3.1.16, 2.3.1.9), encoded by Sbal175_2836.
- trans,cis-Lauro-2,6-dienoyl-CoA <=> cis,cis-3,6-Dodecadienoyl-CoA in the intracellular. cis,cis-3,6-Dodecadienoyl-CoA delta3-cis-delta2-trans-isomerase (EC 5.3.3.8), encoded by Sbal175_0020 or Sbal175_1592.
- diphosphate(3-) + AMP + palmitoyl-CoA <=> palmitate + CoA + ATP in the intracellular. Palmitate:CoA ligase (AMP-forming) (EC 6.2.1.12, 6.2.1.3), encoded by Sbal175_0083 or Sbal175_2490 or Sbal175_3309.

Genes: Sbal175_2356, Sbal175_0020, Sbal175_1592, Sbal175_2836, Sbal175_1961, Sbal175_2431, Sbal175_3015, Sbal175_3996, Sbal175_0083, Sbal175_2490, Sbal175_3309